# Metabolic pathways - Aeromonas hydrophila MX16A (part 6 of 9)
KEGG pathway aaj01100
Organism: Aeromonas hydrophila MX16A (Prokaryotes > Bacteria > other Gammaproteobacteria > Aeromonas)
The steps and any description are KEGG's general ones. This genome's genes are matched to them by orthology.

Further reactions
3-Oxo-OPC6-CoA <=> OPC4-CoA. OPC4-CoA + Acetyl-CoA <=> CoA + 3-Oxo-OPC6-CoA (R07895, EC 2.3.1.16). Catalysed by acetyl-CoA acyltransferase: fadA, BOQ57_11870.
3-Oxo-OPC4-CoA <=> (+)-7-Isojasmonic acid CoA. (+)-7-Isojasmonic acid CoA + Acetyl-CoA <=> CoA + 3-Oxo-OPC4-CoA (R07899, EC 2.3.1.16). Catalysed by acetyl-CoA acyltransferase: fadA, BOQ57_11870.
Acetoacetyl-CoA <=> (R)-3-Hydroxybutanoyl-CoA. (R)-3-Hydroxybutanoyl-CoA + NADP+ <=> Acetoacetyl-CoA + NADPH + H+ (R01977, EC 1.1.1.36). Catalysed by acetoacetyl-CoA reductase: BOQ57_09835, BOQ57_14885.
2-Oxoglutarate <=> L-Glutamate. L-Glutamate + NADP+ + H2O <=> 2-Oxoglutarate + Ammonia + NADPH + H+ (R00248, EC 1.4.1.13, 1.4.1.4). Catalysed by glutamate dehydrogenase (NADP+): BOQ57_07890; glutamate synthase (NADPH) large chain: BOQ57_13900; glutamate synthase (NADPH) small chain: BOQ57_13905.
5'-Methylthioadenosine <=> 5-Methylthio-D-ribose. 5'-Methylthioadenosine + H2O <=> Adenine + 5-Methylthio-D-ribose (R01401, EC 3.2.2.9). Catalysed by adenosylhomocysteine nucleosidase: BOQ57_04725, BOQ57_08355.
5'-Methylthioadenosine <=> S-Methyl-5-thio-D-ribose 1-phosphate. 5'-Methylthioadenosine + Orthophosphate <=> Adenine + S-Methyl-5-thio-D-ribose 1-phosphate (R01402, EC 2.4.2.28). Catalysed by purine-nucleoside/S-methyl-5'-thioadenosine phosphorylase / adenosine deaminase: BOQ57_21205.
4-Methylthio-2-oxobutanoic acid <=> L-Methionine. 4-Methylthio-2-oxobutanoic acid + L-Glutamate <=> L-Methionine + 2-Oxoglutarate (R07396, EC 2.6.1.57). Catalysed by aromatic-amino-acid transaminase: BOQ57_03040.
trans-Anhydromevalonate 5-phosphate <=> Isopentenyl phosphate. trans-Anhydromevalonate 5-phosphate <=> Isopentenyl phosphate + CO2 (R12895, EC 4.1.1.126). Catalysed by flavin prenyltransferase: BOQ57_18530.
L-Lysine <=> D-Lysine (R00460, EC 5.1.1.10). Catalysed by amino-acid racemase: BOQ57_18740; amino-acid racemase: BOQ57_13355.
L-2-Aminoadipate <=> 2-Oxoadipate. L-2-Aminoadipate + 2-Oxoglutarate <=> 2-Oxoadipate + L-Glutamate (R01939, EC 2.6.1.39). Catalysed by 2-aminoadipate transaminase: BOQ57_17885.
(R)-2-Hydroxyglutarate <=> 2-Oxoglutarate (R13036, EC 1.1.-.-). Catalysed by (R)-2-hydroxyglutarate dehydrogenase: BOQ57_13565.
2-Phosphoglycolate <=> Glycolate. 2-Phosphoglycolate + H2O <=> Glycolate + Orthophosphate (R01334, EC 3.1.3.18). Catalysed by phosphoglycolate phosphatase: BOQ57_11110, BOQ57_16325.
Glyoxylate + L-Glutamate <=> 2-Oxoglutarate + Glycine. Glycine + 2-Oxoglutarate <=> Glyoxylate + L-Glutamate (R00372, EC 2.6.1.-). Catalysed by 2-aminoadipate transaminase: BOQ57_17885.
Glyoxylate <=> Glycine. L-Alanine + Glyoxylate <=> Pyruvate + Glycine (R00369, EC 2.6.1.-). Catalysed by 2-aminoadipate transaminase: BOQ57_17885.
Uridine <=> alpha-D-Ribose 1-phosphate. Uridine + Orthophosphate <=> Uracil + alpha-D-Ribose 1-phosphate (R01876, EC 2.4.2.2, 2.4.2.3). Catalysed by uridine phosphorylase: BOQ57_07070, BOQ57_16230; purine/pyrimidine-nucleoside phosphorylase: BOQ57_11945.
Cob(II)yrinate a,c diamide <=> Adenosyl cobyrinate a,c diamide. 2 ATP + 2 Cob(II)yrinate a,c diamide + [Reduced NADPH---hemoprotein reductase] <=> 2 Triphosphate + 2 Adenosyl cobyrinate a,c diamide + [Oxidized NADPH---hemoprotein reductase] (R12184, EC 2.5.1.17). Catalysed by cob(I)alamin adenosyltransferase: BOQ57_08925, BOQ57_21625.
Adenosyl cobyrinate hexaamide <=> Adenosyl cobinamide. ATP + Adenosyl cobyrinate hexaamide + (R)-1-Aminopropan-2-ol <=> ADP + Orthophosphate + Adenosyl cobinamide (R07302, EC 6.3.1.10). Catalysed by adenosylcobinamide-phosphate synthase: BOQ57_08350.
Adenosyl cobyrinate hexaamide <=> Adenosyl cobinamide phosphate. Adenosyl cobyrinate hexaamide + D-1-Aminopropan-2-ol O-phosphate + ATP <=> Adenosyl cobinamide phosphate + ADP + Orthophosphate (R06529, EC 6.3.1.10). Catalysed by adenosylcobinamide-phosphate synthase: BOQ57_08350.
5-Carboxy-2-pentenoyl-CoA <=> (3S)-3-Hydroxyadipyl-CoA. 5-Carboxy-2-pentenoyl-CoA + H2O <=> (3S)-3-Hydroxyadipyl-CoA (R06942, EC 4.2.1.17). Catalysed by 3-hydroxyacyl-CoA dehydrogenase / enoyl-CoA hydratase / 3-hydroxybutyryl-CoA epimerase: BOQ57_11865; 3-hydroxyacyl-CoA dehydrogenase / enoyl-CoA hydratase / 3-hydroxybutyryl-CoA epimerase / enoyl-CoA isomerase: BOQ57_00555.
(3S)-3-Hydroxyadipyl-CoA <=> 3-Oxoadipyl-CoA. (3S)-3-Hydroxyadipyl-CoA + NAD+ <=> 3-Oxoadipyl-CoA + NADH + H+ (R06941, EC 1.1.1.35). Catalysed by 3-hydroxyacyl-CoA dehydrogenase / enoyl-CoA hydratase / 3-hydroxybutyryl-CoA epimerase: BOQ57_11865; 3-hydroxyacyl-CoA dehydrogenase / enoyl-CoA hydratase / 3-hydroxybutyryl-CoA epimerase / enoyl-CoA isomerase: BOQ57_00555.
3-Oxoadipyl-CoA <=> Succinyl-CoA. Succinyl-CoA + Acetyl-CoA <=> CoA + 3-Oxoadipyl-CoA (R00829, EC 2.3.1.16). Catalysed by acetyl-CoA acyltransferase: fadA, BOQ57_11870.
Coproporphyrin III <=> Fe-coproporphyrin III. Fe-coproporphyrin III + 2 H+ <=> Coproporphyrin III + Fe2+ (R11329, EC 4.99.1.9). Catalysed by protoporphyrin/coproporphyrin ferrochelatase: BOQ57_12745.
D-Fructose 6-phosphate <=> D-Mannose 6-phosphate. D-Mannose 6-phosphate <=> D-Fructose 6-phosphate (R00772, EC 5.3.1.8). Catalysed by mannose-6-phosphate isomerase: BOQ57_07000.
Oxaloacetate <=> L-Aspartate. L-Aspartate + 2-Oxoglutarate <=> Oxaloacetate + L-Glutamate (R00355, EC 2.6.1.1). Catalysed by aspartate aminotransferase: BOQ57_14290.
Pyruvate <=> L-Alanine. L-Alanine + 2-Oxoglutarate <=> Pyruvate + L-Glutamate (R00258, EC 2.6.1.2). Catalysed by alanine-synthesizing transaminase: BOQ57_13455.
N-Acetyl-L-citrulline <=> L-Citrulline. N-Acetyl-L-citrulline + H2O <=> Acetate + L-Citrulline (R09107, EC 3.5.1.16). Catalysed by acetylornithine deacetylase: BOQ57_02870.
Anthraniloyl-CoA <=> 2-Methylquinolin-4-ol. Anthraniloyl-CoA + 2 Malonyl-CoA <=> 2-Methylquinolin-4-ol + 3 CO2 + 3 CoA (R12049, EC 2.3.1.-). Catalysed by acyl carrier protein: BOQ57_11055, BOQ57_17380, BOQ57_17385.
Indoleglycerol phosphate <=> Indole. Indoleglycerol phosphate <=> Indole + D-Glyceraldehyde 3-phosphate (R02340, EC 4.2.1.20). Catalysed by tryptophan synthase alpha chain: BOQ57_15020; tryptophan synthase beta chain: BOQ57_15015.
Acetate <=> Acetyl-CoA. ATP + Acetate + CoA <=> AMP + Diphosphate + Acetyl-CoA (R00235, EC 6.2.1.1). Catalysed by acetyl-CoA synthetase: BOQ57_17120.
5,10-Methylenetetrahydrofolate <=> 5-Methyltetrahydrofolate. 5-Methyltetrahydrofolate + NAD+ <=> 5,10-Methylenetetrahydrofolate + NADH + H+ (R07168, EC 1.5.1.54). Catalysed by methylenetetrahydrofolate reductase (NADH): BOQ57_20595.
Thiamin monophosphate <=> Thiamine. Thiamin monophosphate + H2O <=> Thiamine + Orthophosphate (R02135, EC 3.1.3.1, 3.1.3.100). Catalysed by alkaline phosphatase: BOQ57_14330, BOQ57_14335; ribosome biogenesis GTPase / thiamine phosphate phosphatase: BOQ57_17685.
UDP-2-acetamido-2,6-dideoxy-beta-L-arabino-hexos-4-ulose <=> UDP-4-amino-4,6-dideoxy-N-acetyl-beta-L-idosamine. UDP-2-acetamido-2,6-dideoxy-beta-L-arabino-hexos-4-ulose + L-Glutamate <=> UDP-4-amino-4,6-dideoxy-N-acetyl-beta-L-idosamine + 2-Oxoglutarate (R12606, EC 2.6.1.-). Catalysed by UDP-4-amino-4,6-dideoxy-N-acetyl-beta-L-idosamine transaminase / UDP-N-acetylbacillosamine transaminase: BOQ57_08335.
UDP-2,4-diacetamido-2,4,6-trideoxy-beta-L-gulose <=> 2,4-Diacetamido-2,4,6-trideoxy-beta-L-gulose. UDP-2,4-diacetamido-2,4,6-trideoxy-beta-L-gulose + H2O <=> 2,4-Diacetamido-2,4,6-trideoxy-beta-L-gulose + UDP (R12564, EC 3.6.1.-). Catalysed by UDP-2,4-diacetamido-2,4,6-trideoxy-beta-L-gulopyranose hydrolase / UDP-2-acetamido-4-(D-alanylamino)-2,4,6-trideoxy-alpha-D-mannopyranose hydrolase: BOQ57_08305.
5,6-Dihydrouracil <=> 3-Ureidopropionate. 5,6-Dihydrouracil + H2O <=> 3-Ureidopropionate (R02269, EC 3.5.2.2). Catalysed by dihydropyrimidinase: BOQ57_11825.
(R)-5,6-Dihydrothymine <=> (R)-3-Ureidoisobutyrate. (R)-5,6-Dihydrothymine + H2O <=> (R)-3-Ureidoisobutyrate (R03055, EC 3.5.2.2). Catalysed by dihydropyrimidinase: BOQ57_11825.
Starch <=> Maltodextrin. Starch + n H2O <=> (n+1) Maltodextrin (R11261, EC 3.2.1.68). Catalysed by isoamylase: BOQ57_10295, BOQ57_18865.
L-Threonine <=> 2-Oxobutanoate. L-Threonine <=> 2-Oxobutanoate + Ammonia (R00996, EC 4.3.1.19). Catalysed by threonine dehydratase: BOQ57_21685.
(Gal)1 (GlcNAc)2 (S)1 <=> (Gal)1 (GlcNAc)1 (S)1. G13074 + H2O <=> G01391 + N-Acetyl-D-glucosamine (R07809, EC 3.2.1.52). Catalysed by hexosaminidase: BOQ57_07395, BOQ57_15885.
(Gal)1 (GlcNAc)2 (S)2 <=> (Gal)1 (GlcNAc)1 (S)1. G13073 + H2O <=> G01391 + N-Acetyl-D-glucosamine 6-sulfate (R07810, EC 3.2.1.52). Catalysed by hexosaminidase: BOQ57_07395, BOQ57_15885.
Ammonia <=> L-Glutamine. ATP + L-Glutamate + Ammonia <=> ADP + Orthophosphate + L-Glutamine (R00253, EC 6.3.1.2). Catalysed by glutamine synthetase: BOQ57_01275, BOQ57_21575.
(2R)-3-Sulfolactate <=> 3-Sulfopyruvate. (2R)-3-Sulfolactate + NAD+ <=> 3-Sulfopyruvate + NADH + H+ (R07136, EC 1.1.1.37). Catalysed by malate dehydrogenase: BOQ57_03220.
3-Oxopropanoate <=> Acetyl-CoA. 3-Oxopropanoate + CoA + NAD+ <=> Acetyl-CoA + CO2 + NADH + H+ (R00705, EC 1.2.1.18, 1.2.1.27). Catalysed by malonate-semialdehyde dehydrogenase (acetylating) / methylmalonate-semialdehyde dehydrogenase: BOQ57_01115, BOQ57_12315.
3-Oxopropanoate <=> Acetyl-CoA. 3-Oxopropanoate + CoA + NADP+ <=> Acetyl-CoA + CO2 + NADPH + H+ (R00706, EC 1.2.1.18). Catalysed by malonate-semialdehyde dehydrogenase (acetylating) / methylmalonate-semialdehyde dehydrogenase: BOQ57_01115, BOQ57_12315.
O-Phospho-L-homoserine <=> L-Threonine. O-Phospho-L-homoserine + H2O <=> L-Threonine + Orthophosphate (R01466, EC 4.2.3.1). Catalysed by threonine synthase: BOQ57_03785, BOQ57_15465.
Reduced FMN <=> FMN. Reduced FMN + NAD+ <=> FMN + NADH + H+ (R05705, EC 1.5.1.41). Catalysed by NAD(P)H-flavin reductase: BOQ57_00350.
Ascorbate <=> L-Ascorbate 6-phosphate. Protein N(pi)-phospho-L-histidine + Ascorbate <=> Protein histidine + L-Ascorbate 6-phosphate (R07671, EC 2.7.1.194). Catalysed by ascorbate PTS system EIIA or EIIAB component: cmtB (BOQ57_00735); ascorbate PTS system EIIB component: BOQ57_00730; ascorbate PTS system EIIC component: BOQ57_00725.
L-Ribulose 5-phosphate <=> D-Xylulose 5-phosphate (R05850, EC 5.1.3.4). Catalysed by L-ribulose-5-phosphate 4-epimerase: araD (BOQ57_09585).
(GalNAc)2 (GlcA)1 (S)1 <=> DWA-2. G13043 + H2O <=> DWA-2 + N-Acetylgalactosamine (R07824, EC 3.2.1.35). Catalysed by hyaluronoglucosaminidase: BOQ57_07120.
1-Dephospho-KDO2-lipid A <=> 1-PEtN-KDO2-lipid A. Phosphatidylethanolamine + 1-Dephospho-KDO2-lipid A <=> Diacylglycerol + 1-PEtN-KDO2-lipid A (R12202, EC 2.7.8.43). Catalysed by lipid A ethanolaminephosphotransferase: BOQ57_07370, BOQ57_13675.
L-Serine <=> Pyruvate. L-Serine <=> Pyruvate + Ammonia (R00220, EC 4.3.1.17, 4.3.1.19). Catalysed by L-serine dehydratase: BOQ57_11950, BOQ57_11960; threonine dehydratase: BOQ57_21685.
8-Amino-7-(carboxyamino)nonanoate <=> Dethiobiotin. 8-Amino-7-(carboxyamino)nonanoate + ATP <=> Dethiobiotin + ADP + Orthophosphate (R12934, EC 6.3.3.3). Catalysed by dethiobiotin synthetase: BOQ57_07210.
S-Adenosyl-L-homocysteine <=> L-Homocysteine. S-Adenosyl-L-homocysteine + H2O <=> Adenosine + L-Homocysteine (R00192, EC 3.13.2.1). Catalysed by adenosylhomocysteinase: BOQ57_07795.
1D-myo-Inositol 3-phosphate <=> myo-Inositol. 1D-myo-Inositol 3-phosphate + H2O <=> myo-Inositol + Orthophosphate (R01187, EC 3.1.3.25). Catalysed by myo-inositol-1(or 4)-monophosphatase: BOQ57_08375.
gamma-L-Glutamylputrescine <=> gamma-Glutamyl-gamma-aminobutyraldehyde. gamma-L-Glutamylputrescine + H2O + Oxygen <=> gamma-Glutamyl-gamma-aminobutyraldehyde + Ammonia + Hydrogen peroxide (R07415, EC 1.4.3.-). Catalysed by gamma-glutamylputrescine oxidase: BOQ57_03875, BOQ57_15365.
(S)-Malate <=> Pyruvate + CO2. (S)-Malate + NADP+ <=> Pyruvate + CO2 + NADPH + H+ (R00216, EC 1.1.1.40). Catalysed by malate dehydrogenase (oxaloacetate-decarboxylating)(NADP+): BOQ57_21655.
2-Oxo-2,3-dihydrofuran-5-acetate <=> 3-Oxoadipate. 2-Oxo-2,3-dihydrofuran-5-acetate + H2O <=> 3-Oxoadipate (R02991, EC 3.1.1.24). Catalysed by 3-oxoadipate enol-lactonase: BOQ57_07745.
sn-Glycerol 3-phosphate <=> 1-Acyl-sn-glycerol 3-phosphate. sn-Glycerol 3-phosphate + Acyl-CoA <=> 1-Acyl-sn-glycerol 3-phosphate + CoA (R00851, EC 2.3.1.15). Catalysed by glycerol-3-phosphate O-acyltransferase: BOQ57_00770.
1-Acyl-sn-glycerol 3-phosphate <=> Phosphatidate. Phosphatidate + CoA <=> 1-Acyl-sn-glycerol 3-phosphate + Acyl-CoA (R02241, EC 2.3.1.51). Catalysed by 1-acyl-sn-glycerol-3-phosphate acyltransferase: BOQ57_19540.
1,2-Diacyl-sn-glycerol <=> Triacylglycerol. Triacylglycerol + CoA <=> 1,2-Diacyl-sn-glycerol + Acyl-CoA (R02251, EC 2.3.1.20). Catalysed by wax synthase / diacylglycerol O-acyltransferase: BOQ57_10965.
(S)-1-Pyrroline-5-carboxylate <=> L-Proline. L-Proline + NAD+ <=> (S)-1-Pyrroline-5-carboxylate + NADH + H+ (R01248, EC 1.5.1.2). Catalysed by pyrroline-5-carboxylate reductase: BOQ57_19105.
3-(Methylthio)propanoate <=> 3-(Methylthio)propanoyl-CoA. ATP + 3-(Methylthio)propanoate + CoA <=> AMP + Diphosphate + 3-(Methylthio)propanoyl-CoA (R10820, EC 6.2.1.44). Catalysed by 3-(methylthio)propionyl---CoA ligase: BOQ57_11725.
Prephenate <=> 3-(4-Hydroxyphenyl)pyruvate. Prephenate + NAD+ <=> 3-(4-Hydroxyphenyl)pyruvate + CO2 + NADH + H+ (R01728, EC 1.3.1.12). Catalysed by chorismate mutase / prephenate dehydrogenase: tyrA.
Prephenate <=> L-Arogenate. Oxaloacetate + L-Arogenate <=> L-Aspartate + Prephenate (R01731, EC 2.6.1.57). Catalysed by aromatic-amino-acid transaminase: BOQ57_03040.
L-Ornithine <=> D-Ornithine (R00672, EC 5.1.1.10). Catalysed by amino-acid racemase: BOQ57_18740; amino-acid racemase: BOQ57_13355.
L-Arogenate <=> L-Phenylalanine. L-Arogenate <=> L-Phenylalanine + H2O + CO2 (R00691, EC 4.2.1.51). Catalysed by chorismate mutase / prephenate dehydratase: BOQ57_05275.
N-Acetyl-D-glucosamine <=> N-Acetyl-D-glucosamine 6-phosphate. ATP + N-Acetyl-D-glucosamine <=> ADP + N-Acetyl-D-glucosamine 6-phosphate (R01201, EC 2.7.1.59). Catalysed by N-acetylglucosamine kinase: BOQ57_06110.
L-Ornithine <=> Putrescine. L-Ornithine <=> Putrescine + CO2 (R00670, EC 4.1.1.17). Catalysed by ornithine decarboxylase: BOQ57_06170.
UDP-glucuronate <=> UDP-D-galacturonate (R01385, EC 5.1.3.6). Catalysed by UDP-glucuronate 4-epimerase: BOQ57_04770.
Hexadecanoic acid <=> Palmitoyl-CoA. ATP + Hexadecanoic acid + CoA <=> AMP + Palmitoyl-CoA + Diphosphate (R01280, EC 6.2.1.3). Catalysed by long-chain-fatty-acid---CoA ligase: BOQ57_03540, BOQ57_09310, BOQ57_11640.
Ubiquinone + NADH + H+ => Ubiquinol + NAD+. Ubiquinone + NADH + H+ + 4 H+ <=> Ubiquinol + NAD+ + 4 H+ (R11945, EC 7.1.1.2). Catalysed by NADH-quinone oxidoreductase subunit A: BOQ57_08730; NADH-quinone oxidoreductase subunit B: BOQ57_08725; NADH-quinone oxidoreductase subunit E: BOQ57_08715; NADH-quinone oxidoreductase subunit F: BOQ57_08710; NADH-quinone oxidoreductase subunit G: BOQ57_08705; NADH-quinone oxidoreductase subunit H: BOQ57_08700; NADH-quinone oxidoreductase subunit I: BOQ57_08695; NADH-quinone oxidoreductase subunit J: BOQ57_08690; NADH-quinone oxidoreductase subunit K: BOQ57_08685; NADH-quinone oxidoreductase subunit L: BOQ57_08680; NADH-quinone oxidoreductase subunit M: BOQ57_08675; NADH-quinone oxidoreductase subunit N: BOQ57_08670; NADH-quinone oxidoreductase subunit C/D: BOQ57_08720.
D-Ribose 5-phosphate <=> 5-Phospho-alpha-D-ribose 1-diphosphate. ATP + D-Ribose 5-phosphate <=> AMP + 5-Phospho-alpha-D-ribose 1-diphosphate (R01049, EC 2.7.6.1). Catalysed by ribose-phosphate pyrophosphokinase: BOQ57_16160.
Hydrogen sulfide <=> Sulfur. Hydrogen sulfide + 2 Ferricytochrome c <=> Sulfur + 2 Ferrocytochrome c + 2 H+ (R09499, EC 1.8.2.3). Catalysed by cytochrome subunit of sulfide dehydrogenase: BOQ57_14190.
2-Oxoadipate <=> Glutaryl-CoA. 2-Oxoadipate + CoA + NAD+ <=> Glutaryl-CoA + CO2 + NADH + H+ (R01933, EC 1.2.1.-). Catalysed by dihydrolipoyl dehydrogenase: BOQ57_20150; 2-oxoglutarate dehydrogenase E2 component (dihydrolipoamide succinyltransferase): BOQ57_09720.
Malonyl-[acyl-carrier protein] + Hexadecanoyl-[acp] <=> 3-Oxostearoyl-[acp]. Hexadecanoyl-[acp] + Malonyl-[acyl-carrier protein] <=> 3-Oxostearoyl-[acp] + Acyl-carrier protein + CO2 (R07762, EC 2.3.1.179, 2.3.1.41). Catalysed by 3-oxoacyl-[acyl-carrier-protein] synthase I: BOQ57_09675, BOQ57_17330; 3-oxoacyl-[acyl-carrier-protein] synthase II: BOQ57_11050, BOQ57_17315.
3-Oxostearoyl-[acp] <=> (3R)-3-Hydroxyoctadecanoyl-[acyl-carrier protein]. 3-Oxostearoyl-[acp] + NADPH + H+ <=> (3R)-3-Hydroxyoctadecanoyl-[acyl-carrier protein] + NADP+ (R07763, EC 1.1.1.100). Catalysed by 3-oxoacyl-[acyl-carrier protein] reductase: fabG, BOQ57_17320.
(3R)-3-Hydroxyoctadecanoyl-[acyl-carrier protein] <=> (2E)-Octadecenoyl-[acp]. (3R)-3-Hydroxyoctadecanoyl-[acyl-carrier protein] <=> (2E)-Octadecenoyl-[acp] + H2O (R07764, EC 2.3.1.-, 4.2.1.-). Catalysed by 3-hydroxyacyl-[acyl-carrier-protein] dehydratase: BOQ57_05750.
Octanoic acid <=> [Lipoyl-carrier protein E2]-N6-octanoyl-L-lysine. ATP + Octanoic acid + Lipoyl-carrier protein E2 <=> [Lipoyl-carrier protein E2]-N6-octanoyl-L-lysine + AMP + Diphosphate (R12429, EC 6.3.1.20). Catalysed by lipoate---protein ligase: lplA (BOQ57_15210).
Retinol <=> Retinal. Retinol + NAD+ <=> Retinal + NADH + H+ (R02124, EC 1.1.1.1). Catalysed by S-(hydroxymethyl)glutathione dehydrogenase / alcohol dehydrogenase: BOQ57_00940.
CoA <=> Acyl-carrier protein. CoA + Apo-[acyl-carrier protein] <=> Adenosine 3',5'-bisphosphate + Acyl-carrier protein (R01625, EC 2.7.8.7, 2.7.8.-). Catalysed by enterobactin synthetase component D / holo-[acyl-carrier protein] synthase: BOQ57_12660; 4'-phosphopantetheinyl transferase: BOQ57_06385.
Acyl-carrier protein <=> Pantetheine 4'-phosphate. Acyl-carrier protein + H2O <=> Pantetheine 4'-phosphate + Apo-[acyl-carrier protein] (R01623, EC 3.1.4.14). Catalysed by acyl carrier protein phosphodiesterase: BOQ57_08175.
Pantetheine 4'-phosphate <=> Dephospho-CoA. Dephospho-CoA + H2O <=> Pantetheine 4'-phosphate + AMP (R03036, EC 3.6.1.9). Catalysed by nucleoside triphosphate diphosphatase: BOQ57_04055.
Acetoacetyl-CoA <=> Acetoacetate. ATP + Acetoacetate + CoA <=> AMP + Diphosphate + Acetoacetyl-CoA (R01357, EC 6.2.1.16). Catalysed by acetoacetyl-CoA synthetase: BOQ57_00560.
(S)-3-Hydroxybutanoyl-CoA <=> (R)-3-Hydroxybutanoyl-CoA (R03276, EC 5.1.2.3). Catalysed by 3-hydroxyacyl-CoA dehydrogenase / enoyl-CoA hydratase / 3-hydroxybutyryl-CoA epimerase: BOQ57_11865; 3-hydroxyacyl-CoA dehydrogenase / enoyl-CoA hydratase / 3-hydroxybutyryl-CoA epimerase / enoyl-CoA isomerase: BOQ57_00555.
(R)-3-Hydroxybutanoyl-CoA <=> Poly-beta-hydroxybutyrate. n (R)-3-Hydroxybutanoyl-CoA <=> Poly-beta-hydroxybutyrate + n CoA (R04254, EC 2.3.1.304). Catalysed by poly[(R)-3-hydroxyalkanoate] polymerase subunit PhaC: BOQ57_10165.
Crotonoyl-CoA <=> Butanoyl-CoA. Butanoyl-CoA + NAD+ <=> Crotonoyl-CoA + NADH + H+ (R01171, EC 1.3.1.44). Catalysed by enoyl-[acyl-carrier protein] reductase / trans-2-enoyl-CoA reductase (NAD+): BOQ57_13465, BOQ57_22020.
3-Oxopropanoate <=> beta-Alanine. L-Alanine + 3-Oxopropanoate <=> Pyruvate + beta-Alanine (R00907, EC 2.6.1.18). Catalysed by beta-alanine--pyruvate transaminase: BOQ57_01110.
3-Oxopropanoate <=> beta-Alanine. beta-Alanine + 2-Oxoglutarate <=> 3-Oxopropanoate + L-Glutamate (R00908, EC 2.6.1.19). Catalysed by 4-aminobutyrate aminotransferase / (S)-3-amino-2-methylpropionate transaminase / 5-aminovalerate transaminase: BOQ57_15380.
Propanoyl-CoA <=> Propanoyl phosphate. Propanoyl-CoA + Orthophosphate <=> Propanoyl phosphate + CoA (R00921, EC 2.3.1.8). Catalysed by phosphate acetyltransferase: BOQ57_04405; putative phosphotransacetylase: BOQ57_06455.
Propanoyl-CoA <=> 2-Methylacetoacetyl-CoA. Propanoyl-CoA + Acetyl-CoA <=> CoA + 2-Methylacetoacetyl-CoA (R00927, EC 2.3.1.16). Catalysed by acetyl-CoA acyltransferase: fadA, BOQ57_11870.
Propanoyl-CoA <=> Enzyme N6-(S-propyldihydrolipoyl)lysine. Propanoyl-CoA + Enzyme N6-(dihydrolipoyl)lysine <=> CoA + Enzyme N6-(S-propyldihydrolipoyl)lysine (R10998, EC 2.3.1.168). Catalysed by 2-oxoisovalerate dehydrogenase E2 component (dihydrolipoyl transacylase): BOQ57_14695.
Fumarate <=> L-Aspartate. L-Aspartate <=> Fumarate + Ammonia (R00490, EC 4.3.1.1). Catalysed by aspartate ammonia-lyase: BOQ57_04245.
L-Glutamate <=> L-Glutamine. L-Glutamine + H2O <=> L-Glutamate + Ammonia (R00256, EC 3.5.1.2, 6.3.5.5). Catalysed by glutaminase: BOQ57_17865; carbamoyl-phosphate synthase large subunit: BOQ57_14000; carbamoyl-phosphate synthase small subunit: BOQ57_14005.
L-Glutamate <=> D-Glutamate (R00260, EC 5.1.1.3). Catalysed by glutamate racemase: BOQ57_21905.
2-Oxoglutarate <=> L-Glutamate. 2 L-Glutamate + NADP+ <=> L-Glutamine + 2-Oxoglutarate + NADPH + H+ (R00114, EC 1.4.1.13). Catalysed by glutamate synthase (NADPH) large chain: BOQ57_13900; glutamate synthase (NADPH) small chain: BOQ57_13905.
L-Glutamate <=> (S)-1-Pyrroline-5-carboxylate. (S)-1-Pyrroline-5-carboxylate + NAD+ + 2 H2O <=> L-Glutamate + NADH + H+ (R00707, EC 1.2.1.88). Catalysed by RHH-type transcriptional regulator, proline utilization regulon repressor / proline dehydrogenase / delta 1-pyrroline-5-carboxylate dehydrogenase: BOQ57_03840.
2-Oxoglutarate <=> L-Glutamate. L-Glutamate + NAD+ + H2O <=> 2-Oxoglutarate + Ammonia + NADH + H+ (R00243, EC 1.4.1.2). Catalysed by glutamate dehydrogenase: BOQ57_10825.
(4R)-4-Hydroxy-2-oxoglutarate <=> L-erythro-4-Hydroxyglutamate. L-erythro-4-Hydroxyglutamate + 2-Oxoglutarate <=> (4R)-4-Hydroxy-2-oxoglutarate + L-Glutamate (R05052, EC 2.6.1.1). Catalysed by aspartate aminotransferase: BOQ57_14290.
L-erythro-4-Hydroxyglutamate <=> L-1-Pyrroline-3-hydroxy-5-carboxylate. L-1-Pyrroline-3-hydroxy-5-carboxylate + NAD+ + 2 H2O <=> L-erythro-4-Hydroxyglutamate + NADH + H+ (R04444, EC 1.2.1.88). Catalysed by RHH-type transcriptional regulator, proline utilization regulon repressor / proline dehydrogenase / delta 1-pyrroline-5-carboxylate dehydrogenase: BOQ57_03840.
L-erythro-4-Hydroxyglutamate <=> L-1-Pyrroline-3-hydroxy-5-carboxylate. L-1-Pyrroline-3-hydroxy-5-carboxylate + NADP+ + 2 H2O <=> L-erythro-4-Hydroxyglutamate + NADPH + H+ (R04445, EC 1.2.1.88). Catalysed by RHH-type transcriptional regulator, proline utilization regulon repressor / proline dehydrogenase / delta 1-pyrroline-5-carboxylate dehydrogenase: BOQ57_03840.
L-erythro-4-Hydroxyglutamate <=> L-4-Hydroxyglutamate semialdehyde. L-erythro-4-Hydroxyglutamate + NADH + H+ <=> L-4-Hydroxyglutamate semialdehyde + NAD+ + H2O (R05051, EC 1.2.1.88). Catalysed by RHH-type transcriptional regulator, proline utilization regulon repressor / proline dehydrogenase / delta 1-pyrroline-5-carboxylate dehydrogenase: BOQ57_03840.
Pyridoxine <=> Pyridoxine phosphate. ATP + Pyridoxine <=> ADP + Pyridoxine phosphate (R01909, EC 2.7.1.35). Catalysed by pyridoxine kinase: BOQ57_05795, BOQ57_10185.
Pyridoxine <=> Pyridoxine phosphate. Pyridoxine + Orthophosphate <=> Pyridoxine phosphate + H2O (R01911, EC 3.1.3.74). Catalysed by sugar-phosphatase / pyridoxal phosphatase: BOQ57_22100.
Glycine <=> L-2-Amino-3-oxobutanoic acid. Acetyl-CoA + Glycine <=> CoA + L-2-Amino-3-oxobutanoic acid (R00371, EC 2.3.1.29). Catalysed by glycine C-acetyltransferase: BOQ57_21835.
L-Threonine <=> L-2-Amino-3-oxobutanoic acid. L-Threonine + NAD+ <=> L-2-Amino-3-oxobutanoic acid + NADH + H+ (R01465, EC 1.1.1.103). Catalysed by threonine 3-dehydrogenase: BOQ57_21840.
Ammonia <=> Hydroxylamine. Ammonia + NAD+ + H2O <=> Hydroxylamine + NADH + H+ (R00143, EC 1.7.99.1). Catalysed by hydroxylamine reductase: BOQ57_05370.
Ammonia <=> Carbamoyl phosphate. ATP + Ammonia + HCO3- <=> ADP + Carbamoyl phosphate + H2O (R00150, EC 2.7.2.2). Catalysed by carbamate kinase: BOQ57_11820, BOQ57_21310.
Acetate <=> Acetyl adenylate. ATP + Acetate <=> Diphosphate + Acetyl adenylate (R00316, EC 6.2.1.1). Catalysed by acetyl-CoA synthetase: BOQ57_17120.
Acetyl adenylate <=> Acetyl-CoA. Acetyl adenylate + CoA <=> AMP + Acetyl-CoA (R00236, EC 6.2.1.1). Catalysed by acetyl-CoA synthetase: BOQ57_17120.
Acetaldehyde <=> Acetate. Acetaldehyde + NADP+ + H2O <=> Acetate + NADPH + H+ (R00711, EC 1.2.1.-). Catalysed by aldehyde dehydrogenase: BOQ57_06060.
Acetaldehyde <=> Phosphonoacetaldehyde. Phosphonoacetaldehyde + H2O <=> Acetaldehyde + Orthophosphate (R00747, EC 3.11.1.1). Catalysed by phosphonoacetaldehyde hydrolase: BOQ57_09780.
(R)-Lactate <=> Methylglyoxal. (R)-Lactate <=> Methylglyoxal + H2O (R09796, EC 4.2.1.130). Catalysed by D-lactate dehydratase / protein deglycase: BOQ57_15980.
Acetyl phosphate <=> Acetate. Acetyl phosphate + H2O <=> Acetate + Orthophosphate (R00317, EC 3.6.1.7). Catalysed by acylphosphatase: BOQ57_11520.
Pyruvate <=> Acetyl-CoA. Acetyl-CoA + Formate <=> CoA + Pyruvate (R00212, EC 2.3.1.54). Catalysed by formate C-acetyltransferase: BOQ57_09785.
Pyruvate <=> (R)-Lactate. (R)-Lactate + Acceptor <=> Pyruvate + Reduced acceptor (R00297, EC 1.1.99.6). Catalysed by D-lactate dehydrogenase: BOQ57_13090.
Pyruvate <=> (R)-Lactate. (R)-Lactate + NAD+ <=> Pyruvate + NADH + H+ (R00704, EC 1.1.1.28). Catalysed by D-lactate dehydrogenase: BOQ57_21600.
Pyruvate <=> L-Cysteine. L-Cysteine + H2O <=> Hydrogen sulfide + Pyruvate + Ammonia (R00782, EC 4.4.1.13). Catalysed by cysteine-S-conjugate beta-lyase: BOQ57_06980, BOQ57_15930.
L-Cystine <=> Thiocysteine. L-Cystine + H2O <=> Pyruvate + Ammonia + Thiocysteine (R02408, EC 4.4.1.13). Catalysed by cysteine-S-conjugate beta-lyase: BOQ57_06980, BOQ57_15930.
L-Cysteate <=> 3-Sulfopyruvate. L-Cysteate + 2-Oxoglutarate <=> 3-Sulfopyruvate + L-Glutamate (R02433, EC 2.6.1.1). Catalysed by aspartate aminotransferase: BOQ57_14290.
D-Alanine <=> D-Alanyl-D-alanine. ATP + 2 D-Alanine <=> ADP + Orthophosphate + D-Alanyl-D-alanine (R01150, EC 6.3.2.4). Catalysed by D-alanine-D-alanine ligase: BOQ57_10250.
L-Cysteine <=> D-Cysteine (R00903, EC 5.1.1.10). Catalysed by amino-acid racemase: BOQ57_18740; amino-acid racemase: BOQ57_13355.
3-Sulfinylpyruvate <=> 3-Sulfino-L-alanine. 3-Sulfino-L-alanine + 2-Oxoglutarate <=> 3-Sulfinylpyruvate + L-Glutamate (R02619, EC 2.6.1.1). Catalysed by aspartate aminotransferase: BOQ57_14290.
L-Cysteine + [Enzyme]-cysteine <=> [Enzyme]-S-sulfanylcysteine. [Enzyme]-cysteine + L-Cysteine <=> [Enzyme]-S-sulfanylcysteine + L-Alanine (R07460, EC 2.8.1.7). Catalysed by cysteine desulfurase: BOQ57_08565.
3-Sulfino-L-alanine <=> Hypotaurine. 3-Sulfino-L-alanine <=> Hypotaurine + CO2 (R02466, EC 4.1.1.15). Catalysed by glutamate decarboxylase: BOQ57_18110.
Taurine <=> L-Cysteate. L-Cysteate <=> Taurine + CO2 (R01682, EC 4.1.1.15). Catalysed by glutamate decarboxylase: BOQ57_18110.
Mercaptopyruvate <=> L-Cysteine. L-Cysteine + 2-Oxoglutarate <=> Mercaptopyruvate + Glutamate (R00896, EC 2.6.1.1). Catalysed by aspartate aminotransferase: BOQ57_14290.
Methylglyoxal <=> Hydroxyacetone. Methylglyoxal + NADPH + H+ <=> Hydroxyacetone + NADP+ (R02528, EC 1.1.1.-). Catalysed by NADP-dependent alcohol dehydrogenase: BOQ57_02445, BOQ57_21250.
Phosphoenolpyruvate <=> Pyruvate. Nucleoside triphosphate + Pyruvate <=> NDP + Phosphoenolpyruvate (R02320, EC 2.7.1.40). Catalysed by pyruvate kinase: BOQ57_06565, BOQ57_15645.
Oxaloacetate <=> L-Aspartate. L-Aspartate + H2O + Oxygen <=> Oxaloacetate + Ammonia + Hydrogen peroxide (R00357, EC 1.4.3.16). Catalysed by L-aspartate oxidase: BOQ57_03925.
Glyoxylate <=> Glycolate. Glycolate + NAD+ <=> Glyoxylate + NADH + H+ (R00717, EC 1.1.1.29). Catalysed by glycerate dehydrogenase: BOQ57_16555.
2-Oxoglutarate <=> Succinyl-CoA. 2-Oxoglutarate + CoA + NAD+ <=> Succinyl-CoA + CO2 + NADH + H+ (R08549, EC 1.2.1.105). Catalysed by 2-oxoglutarate dehydrogenase E1 component: BOQ57_09715; dihydrolipoyl dehydrogenase: BOQ57_20150; 2-oxoglutarate dehydrogenase E2 component (dihydrolipoamide succinyltransferase): BOQ57_09720.
D-Glutamate <=> D-Glutamine. D-Glutamine + H2O <=> D-Glutamate + Ammonia (R01579, EC 3.5.1.2). Catalysed by glutaminase: BOQ57_17865.
L-Glutamine <=> D-Glutamine (R00579, EC 5.1.1.10). Catalysed by amino-acid racemase: BOQ57_18740; amino-acid racemase: BOQ57_13355.
2-Methylprop-2-enoyl-CoA <=> (S)-3-Hydroxyisobutyryl-CoA. 2-Methylprop-2-enoyl-CoA + H2O <=> (S)-3-Hydroxyisobutyryl-CoA (R04224, EC 4.2.1.17). Catalysed by 3-hydroxyacyl-CoA dehydrogenase / enoyl-CoA hydratase / 3-hydroxybutyryl-CoA epimerase: BOQ57_11865; 3-hydroxyacyl-CoA dehydrogenase / enoyl-CoA hydratase / 3-hydroxybutyryl-CoA epimerase / enoyl-CoA isomerase: BOQ57_00555.
